One subsystem of Lactobacillus delbrueckii subsp. bulgaricus ATCC 11842 (Tjmoutinho/Lactobacillus), a genome-scale metabolic model of Lactobacillus delbrueckii subsp. bulgaricus ATCC 11842 = JCM 1002: 6 reactions and 6 genes.
The model file names no subsystems; reactions are grouped by the subsystem or pathway that their identifiers have in BiGG, VMH, KEGG or MetaCyc, so a group may be only a fragment of its pathway.

reaction | equation | compartment | EC | gene rule | PMID
(S)-2-Methyl-3-oxopropanoyl-CoA:pyruvate carboxyltransferase | Pyruvate + D-methylmalonyl-CoA <-> Oxaloacetate + Propionyl-CoA | cytosol | 2.1.3.1 | 390333_._7_._peg_._1860 | -
Malonyl-CoA:pyruvate carboxytransferase | Pyruvate + Malonyl-CoA <-> Acetyl-CoA + Oxaloacetate | cytosol | 2.1.3.1 | 390333_._7_._peg_._1860 | -
propanoyl-CoA:phosphate propanoyltransferase | Phosphate + Propionyl-CoA <-> CoA + Propionyl phosphate | cytosol | 2.3.1.-, 2.3.1.222, 2.3.1.8 | 390333_._7_._peg_._590 | -
ATP:propanoate phosphotransferase | ATP + Propionate <-> ADP + Propionyl phosphate | cytosol | 2.7.2.1, 2.7.2.15 | 390333_._7_._peg_._633 | -
3-oxopropanoate:NADP+ oxidoreductase (CoA-malonylating) | NADP + CoA + 3-Oxopropanoate <-> NADPH + H+ + Malonyl-CoA | cytosol | 1.2.1.-, 1.2.1.18, 1.2.1.75 | 390333_._7_._peg_._1206 | -
2-Hydroxybutyrate:NAD+ oxidoreductase | NAD + 2-Hydroxybutyrate <-> NADH + H+ + 2-Oxobutyrate | cytosol | 1.1.1.27 | 390333_._7_._peg_._103 or 390333_._7_._peg_._80 | -

Subsystem: Propanoate metabolism